Aromatic Compounds Degradation, B Ketoadipate pathway in an organism or community that the file does not name
Subsystem of 1174_or_mb1_mdr_rdr_dp_mb2_lib_bz_fix (JorgeAEP/JorgeEspejel_MasterThesis), a genome-scale metabolic model of an organism or community that the file does not name. It holds 21 reactions and 23 genes.
The model file names no subsystems; reactions are grouped by the subsystem or pathway that their identifiers have in BiGG, VMH, KEGG or MetaCyc, so a group may be only a fragment of its pathway.

- 4-Hydroxybenzoate + H+ + NADPH + O2 => 3,4-Dihydroxybenzoate + H2O + NADP+ in the cytosol. 4 hydroxybenzoate NADPHoxygen oxidoreductase  3 hydroxylating (EC 1.14.13.2, 1.14.13.33), encoded by CMLODL_02857. Rhea 19477, 19478; KEGG R01298; MetaNetX MNXR95009.
- 3,4-Dihydroxybenzoate + O2 => Cis,cis-Butadiene-1,2,4-tricarboxylate + 2 H+ in the cytosol. Protocatechuate 3 4 dioxygenase (EC 1.13.11.3), encoded by CMLODL_04873. Rhea 10084, 10085; KEGG R01631; MetaNetX MNXR102399.
- H+ + Cis,cis-Butadiene-1,2,4-tricarboxylate => 4-Carboxymuconolactone in the cytosol. 3 carboxy cis cis muconate cycloisomerase (EC 5.5.1.2), encoded by CMLODL_04950. Rhea 23656, 23657; KEGG R03307; MetaNetX MNXR101765.
- H+ + 4-Carboxymuconolactone => CO2 + 5-Oxo-4,5-dihydrofuran-2-acetate in the cytosol. 4-CARBOXYMUCONOLACTONE-DECARBOXYLASE-RXN (EC 4.1.1.44), encoded by CMLODL_02620 or CMLODL_03933 or CMLODL_03481 or CMLODL_04234. KEGG R03470; MetaNetX MNXR94999.
- Mucolactone <=> 5-Oxo-4,5-dihydrofuran-2-acetate in the cytosol. Mucolactone isomerase (EC 5.3.3.4), no gene assigned. Rhea 31123, 31124; KEGG R04260; MetaNetX MNXR101766.
- 5-Oxo-4,5-dihydrofuran-2-acetate + H2O => 3-Oxoadipate + H+ in the cytosol. 3-oxoadipate enol-lactone hydrolase (EC 3.1.1.24), encoded by CMLODL_03312 or CMLODL_05389. Rhea 10184, 10185; KEGG R02991; MetaNetX MNXR102247.
- 3-Oxoadipate + Succinyl-CoA => 3-Oxoadipyl-CoA + Succinate in the cytosol. 3-oxoadipate CoA-transferase (EC 2.8.3.6), encoded by (CMLODL_02312 and CMLODL_02313) or (CMLODL_02313 and CMLODL_03512). Rhea 12048, 12049; KEGG R02990; MetaNetX MNXR94940.
- Benzoate + H+ + NADH + O2 => Cis-1,2-Dihydroxycyclohexa-3,5-diene-1-carboxylate + NAD+ in the cytosol. Benzoate 1,2-dioxygenase (EC 1.14.12.10), encoded by CMLODL_02401 and CMLODL_05456. Rhea 12633, 12634; KEGG R05621; MetaNetX MNXR96359.
- Cis-1,2-Dihydroxycyclohexa-3,5-diene-1-carboxylate + NAD+ => Catechol + CO2 + NADH in the cytosol. 1,2-dihydrodihydroxybenzoate dehydrogenase (EC 1.3.1.25), encoded by CMLODL_04619. Rhea 11560, 11561; KEGG R00813; MetaNetX MNXR96366.
- Catechol + O2 => Cis,cis-Muconate + 2 H+ in the cytosol. Catechol 1,2-dioxygenase; (EC 1.13.11.1), encoded by CMLODL_05448. Rhea 23852, 23853; KEGG R00817; MetaNetX MNXR96458.
- Cis,cis-Muconate + H+ <=> Mucolactone in the cytosol. Muconate cycloisomerase (EC 5.5.1.1), encoded by CMLODL_01865. Rhea 10640, 10641; KEGG R03959; MetaNetX MNXR101764.
- 3,4-Dihydroxy-trans-cinnamate + ATP + CoA => AMP + Caffeoyl-CoA + Diphosphate in the cytosol. Feruloyl coenzyme A synthetase  AMP forming (EC 6.2.1.12), encoded by CMLODL_03239. Rhea 36299, 36300; KEGG R01943; MetaNetX MNXR96446.
- Caffeoyl-CoA + H2O => 3,4-dihydroxybenzaldehyde + Acetyl-CoA in the cytosol. Enoyl CoA hydratasealdolase, no gene assigned. Rhea 36307, 36308; MetaNetX MNXR96441.
- 3,4-dihydroxybenzaldehyde + H2O + NAD+ => 3,4-Dihydroxybenzoate + 2 H+ + NADH in the cytosol. Vanillin NAD oxidoreductase  34dhbald, encoded by CMLODL_04366. Rhea 36311, 36312; MetaNetX MNXR105210.
- Coniferol + NAD+ => Coniferyl aldehyde + H+ + NADH in the cytosol. Coniferyl alcohol dehydrogenase, no gene assigned. MetaNetX MNXR96812.
- Coniferyl aldehyde + H2O + NAD+ => Ferulate + 2 H+ + NADH in the cytosol. Coniferyl aldehyde dehydrogenase (EC 1.2.1.68), encoded by CMLODL_02160. Rhea 23968, 23969; KEGG R05700; MetaNetX MNXR96813.
- ATP + CoA + Ferulate => AMP + Feruloyl-CoA + Diphosphate in the cytosol. Feruloyl coenzyme A synthetase  AMP forming (EC 6.2.1.12, 6.2.1.34), encoded by CMLODL_03239. Rhea 36251, 36252; KEGG R02194; MetaNetX MNXR99582.
- Feruloyl-CoA + H2O => Acetyl-CoA + Vanillin in the cytosol. Enoyl coa hydratasealdolase (EC 4.1.2.41), no gene assigned. MetaNetX MNXR99474.
- H2O + NAD+ + Vanillin => 2 H+ + NADH + Vanillate in the cytosol. VanillinNAD oxidoreductase (EC 1.2.1.67), encoded by CMLODL_04366. Rhea 13309, 13310; KEGG R05699; MetaNetX MNXR105208.
- H+ + NADH + O2 + Vanillate => 3,4-Dihydroxybenzoate + Formaldehyde + H2O + NAD+ in the cytosol. Vanillateoxygen oxidoreductase  demethylating (EC 1.14.13.82), encoded by CMLODL_00435 and CMLODL_03441. Rhea 13021, 13022; KEGG R05274; MetaNetX MNXR105212.
- 3-Dehydroshikimate => 3,4-Dihydroxybenzoate + H2O in the cytosol. Dehydroshikimate dehydratase (EC 4.2.1.118), encoded by CMLODL_00457. Rhea 24848, 24849; KEGG R01627; MetaNetX MNXR97453.

Genes: CMLODL_02312, CMLODL_02313, CMLODL_03512, CMLODL_02620, CMLODL_03933, CMLODL_03481, CMLODL_04234, CMLODL_02857, CMLODL_02401, CMLODL_05456, CMLODL_04619, CMLODL_03239, CMLODL_05448, CMLODL_02160, CMLODL_00457, CMLODL_01865, CMLODL_04950, CMLODL_03312, CMLODL_05389, CMLODL_04873, CMLODL_04366, CMLODL_00435, CMLODL_03441